Carbon fixation pathways in prokaryotes - Streptococcus thermophilus ASCC 1275
KEGG pathway sthe00720
Organism: Streptococcus thermophilus ASCC 1275 (Prokaryotes > Bacteria > Bacilli > Streptococcus)
Projected from a reference pathway through KEGG orthologs, so not all of it need apply to this organism.
Only part of this genome's gene assignments is listed here.
Class: Metabolism > Energy metabolism

[Phosphate acetyltransferase-acetate kinase pathway, acetyl-CoA => acetate (module M00579, complete in this genome)]
1) Acetyl-CoA <=> Acetyl phosphate. Acetyl-CoA + Orthophosphate <=> CoA + Acetyl phosphate (R00230, EC 2.3.1.8). Catalysed by phosphate acetyltransferase: eutD (T303_08140).
2) Acetyl phosphate <=> Acetate. ATP + Acetate <=> ADP + Acetyl phosphate (R00315, EC 2.7.2.1). Catalysed by acetate kinase: T303_00220.

[Further reactions]
  Acetyl-CoA => Malonyl-CoA. ATP + Acetyl-CoA + HCO3- <=> ADP + Orthophosphate + Malonyl-CoA (R00742, EC 6.4.1.2). Catalysed by acetyl-CoA carboxylase, biotin carboxylase subunit: T303_03115; acetyl-CoA carboxylase carboxyl transferase subunit alpha: T303_03125; acetyl-CoA carboxylase carboxyl transferase subunit beta: T303_03120; acetyl-CoA carboxylase biotin carboxyl carrier protein: T303_03105.
  Phosphoenolpyruvate => Oxaloacetate. Orthophosphate + Oxaloacetate <=> H2O + Phosphoenolpyruvate + CO2 (R00345, EC 4.1.1.31). Catalysed by phosphoenolpyruvate carboxylase: T303_04815.
  2-Oxoglutarate => Isocitrate. Isocitrate + NADP+ <=> 2-Oxoglutarate + CO2 + NADPH + H+ (R00267, EC 1.1.1.42). Catalysed by isocitrate dehydrogenase: T303_07275.
  Isocitrate => cis-Aconitate. Isocitrate <=> cis-Aconitate + H2O (R01900, EC 4.2.1.3). Catalysed by aconitate hydratase A / 2-methylisocitrate dehydratase: T303_07285.
  cis-Aconitate => Citrate. Citrate <=> cis-Aconitate + H2O (R01325, EC 4.2.1.3). Catalysed by aconitate hydratase A / 2-methylisocitrate dehydratase: T303_07285.
  Formate + Tetrahydrofolate => 10-Formyltetrahydrofolate. Tetrahydrofolate + Formate + ATP <=> ADP + Orthophosphate + 10-Formyltetrahydrofolate (R00943, EC 6.3.4.3). Catalysed by formate--tetrahydrofolate ligase: T303_05160.
  10-Formyltetrahydrofolate => 5,10-Methenyltetrahydrofolate. 5,10-Methenyltetrahydrofolate + H2O <=> 10-Formyltetrahydrofolate + H+ (R01655, EC 3.5.4.9). Catalysed by methylenetetrahydrofolate dehydrogenase (NADP+) / methenyltetrahydrofolate cyclohydrolase: T303_04230.
  5,10-Methenyltetrahydrofolate => 5,10-Methylenetetrahydrofolate. 5,10-Methylenetetrahydrofolate + NADP+ <=> 5,10-Methenyltetrahydrofolate + NADPH (R01220, EC 1.5.1.5). Catalysed by methylenetetrahydrofolate dehydrogenase (NADP+) / methenyltetrahydrofolate cyclohydrolase: T303_04230.
  5,10-Methylenetetrahydrofolate => 5-Methyltetrahydrofolate. 5-Methyltetrahydrofolate + NAD+ <=> 5,10-Methylenetetrahydrofolate + NADH + H+ (R07168, EC 1.5.1.54). Catalysed by methylenetetrahydrofolate reductase (NADH): T303_05135.

[Modules complete in this genome]
  Phosphate acetyltransferase-acetate kinase pathway, acetyl-CoA => acetate (M00579)
